Glycerolipid metabolism in Levilactobacillus parabrevis
Subsystem of Lactobacillus parabrevis strain LMG 11984 (Tjmoutinho/Lactobacillus), a genome-scale metabolic model of Levilactobacillus parabrevis. It holds 4 reactions and 8 genes.
The model file names no subsystems; reactions are grouped by the subsystem or pathway that their identifiers have in BiGG, VMH, KEGG or MetaCyc, so a group may be only a fragment of its pathway.

1. glycerol:NAD+ 2-oxidoreductase (rxn00762_c), EC 1.1.1.6
   NAD + Glycerol <-> NADH + H+ + Glycerone  (cytosol)
   Genes: 357278_._3_._peg_._718 or 357278_._3_._peg_._718

2. ATP:glycerol 3-phosphotransferase (rxn00615_c), EC 2.7.1.30
   ATP + Glycerol <-> ADP + H+ + Glycerol-3-phosphate  (cytosol)
   Genes: 357278_._3_._peg_._1805 or 357278_._3_._peg_._2074

3. Glycerol:NAD+ oxidoreductase (rxn00763_c), EC 1.1.1.-, 1.1.1.1, 1.1.1.21
   NAD + Glycerol <-> NADH + H+ + D-Glyceraldehyde  (cytosol)
   Genes: 357278_._3_._peg_._1427 or 357278_._3_._peg_._1446 or 357278_._3_._peg_._1525 or 357278_._3_._peg_._959

4. propane-1,3-diol:NAD+ 1-oxidoreductase (rxn02235_c), EC 1.1.1.202
   NAD + 1,3-Propanediol <-> NADH + H+ + 3-Hydroxypropanal  (cytosol)
   Genes: 357278_._3_._peg_._1402 or 357278_._3_._peg_._1402

Genes: 357278_._3_._peg_._718, 357278_._3_._peg_._1805, 357278_._3_._peg_._2074, 357278_._3_._peg_._1427, 357278_._3_._peg_._1446, 357278_._3_._peg_._1525, 357278_._3_._peg_._959, 357278_._3_._peg_._1402